One subsystem of blankName (saracardoso/Metabolic_Models), a genome-scale metabolic model of Homo sapiens: 76 reactions and 13 genes.

1. MAR07373, EC 3.2.1.51
   H2O + keratan sulfate I → 6-deoxy-L-galactose + keratan sulfate I, degradation product 1  (extracellular)
   Genes: FUCA2 or FUCA1
   MetaNetX MNXR99685 Closed in the default model.

2. MAR07375, EC 3.2.1.51
   H2O + keratan sulfate I → 6-deoxy-L-galactose + keratan sulfate I, degradation product 1  (lysosome)
   Genes: FUCA2 or FUCA1
   MetaNetX MNXR99685

3. MAR07376, EC 3.5.1.26
   H2O + keratan sulfate I, degradation product 1 → [protein]-L-asparagine + keratan sulfate I, degradation product 2  (lysosome)
   Genes: AGA
   MetaNetX MNXR100044

4. MAR07377, EC 3.2.1.96
   H2O + keratan sulfate I, degradation product 2 → keratan sulfate I, degradation product 3 + N-acetylglucosamine  (lysosome)
   Genes: ENGASE
   MetaNetX MNXR97921

5. MAR07378, EC 3.1.6.4, 3.2.1.18, 3.2.1.23, 3.4.16.5
   H2O + keratan sulfate I, degradation product 3 → keratan sulfate I, degradation product 4 + N-acetylneuraminate  (lysosome)
   Genes: CTSA and GALNS and GLB1 and NEU1
   MetaNetX MNXR104386

6. MAR07379, EC 3.1.6.4, 3.2.1.18, 3.2.1.23, 3.4.16.5
   H2O + keratan sulfate I, degradation product 4 → H+ + keratan sulfate I, degradation product 5 + sulfate  (lysosome)
   Genes: CTSA and GALNS and GLB1 and NEU1
   MetaNetX MNXR104209

7. MAR07380, EC 3.1.6.4, 3.2.1.18, 3.2.1.23, 3.4.16.5
   2 H2O + keratan sulfate I, degradation product 5 → 2 galactose + keratan sulfate I, degradation product 6  (lysosome)
   Genes: CTSA and GALNS and GLB1 and NEU1
   MetaNetX MNXR99946

8. MAR07381, EC 3.1.6.14
   H2O + keratan sulfate I, degradation product 6 → H+ + keratan sulfate I, degradation product 7 + sulfate  (lysosome)
   Genes: GNS
   MetaNetX MNXR104210

9. MAR07383, EC 3.2.1.52
   2 H2O + keratan sulfate I, degradation product 7 → keratan sulfate I, degradation product 8 + 2 N-acetylglucosamine  (lysosome)
   Genes: HEXB or HEXD or HEXA
   MetaNetX MNXR101809

10. MAR07384, EC 3.1.6.4, 3.2.1.18, 3.2.1.23, 3.4.16.5
   H2O + keratan sulfate I, degradation product 8 → galactose + keratan sulfate I, degradation product 9  (lysosome)
   Genes: CTSA and GALNS and GLB1 and NEU1
   MetaNetX MNXR99947

11. MAR07385, EC 3.1.6.14
   H2O + keratan sulfate I, degradation product 9 → H+ + keratan sulfate I, degradation product 10 + sulfate  (lysosome)
   Genes: GNS
   MetaNetX MNXR104211

12. MAR07386, EC 3.2.1.52
   H2O + keratan sulfate I, degradation product 10 → keratan sulfate I, degradation product 11 + N-acetylglucosamine  (lysosome)
   Genes: HEXB or HEXD or HEXA
   MetaNetX MNXR101810

13. MAR07388, EC 3.1.6.4, 3.2.1.18, 3.2.1.23, 3.4.16.5
   H2O + keratan sulfate I, degradation product 11 → galactose + keratan sulfate I, degradation product 12  (lysosome)
   Genes: CTSA and GALNS and GLB1 and NEU1
   MetaNetX MNXR99948

14. MAR07389, EC 3.1.6.14
   H2O + keratan sulfate I, degradation product 12 → H+ + keratan sulfate I, degradation product 13 + sulfate  (lysosome)
   Genes: GNS
   MetaNetX MNXR104212

15. MAR07390, EC 3.2.1.52
   H2O + keratan sulfate I, degradation product 13 → keratan sulfate I, degradation product 14 + N-acetylglucosamine  (lysosome)
   Genes: HEXB or HEXD or HEXA
   MetaNetX MNXR101811

16. MAR07392, EC 3.1.6.4, 3.2.1.18, 3.2.1.23, 3.4.16.5
   H2O + keratan sulfate I, degradation product 14 → galactose + keratan sulfate I, degradation product 15  (lysosome)
   Genes: CTSA and GALNS and GLB1 and NEU1
   MetaNetX MNXR99949

17. MAR07393, EC 3.1.6.14
   H2O + keratan sulfate I, degradation product 15 → H+ + keratan sulfate I, degradation product 16 + sulfate  (lysosome)
   Genes: GNS
   MetaNetX MNXR104213

18. MAR07394, EC 3.2.1.52
   H2O + keratan sulfate I, degradation product 16 → keratan sulfate I, degradation product 17 + N-acetylglucosamine  (lysosome)
   Genes: HEXB or HEXD or HEXA
   MetaNetX MNXR101812

19. MAR07396, EC 3.1.6.4, 3.2.1.18, 3.2.1.23, 3.4.16.5
   H2O + keratan sulfate I, degradation product 17 → galactose + keratan sulfate I, degradation product 18  (lysosome)
   Genes: CTSA and GALNS and GLB1 and NEU1
   MetaNetX MNXR99950

20. MAR07397, EC 3.1.6.14
   H2O + keratan sulfate I, degradation product 18 → H+ + keratan sulfate I, degradation product 19 + sulfate  (lysosome)
   Genes: GNS
   MetaNetX MNXR104214

21. MAR07399, EC 3.2.1.52
   H2O + keratan sulfate I, degradation product 19 → keratan sulfate I, degradation product 20 + N-acetylglucosamine  (lysosome)
   Genes: HEXB or HEXD or HEXA
   MetaNetX MNXR101813

22. MAR07400, EC 3.1.6.4, 3.2.1.18, 3.2.1.23, 3.4.16.5
   H2O + keratan sulfate I, degradation product 20 → galactose + keratan sulfate I, degradation product 21  (lysosome)
   Genes: CTSA and GALNS and GLB1 and NEU1
   MetaNetX MNXR99951

23. MAR07401, EC 3.1.6.14
   H2O + keratan sulfate I, degradation product 21 → H+ + keratan sulfate I, degradation product 22 + sulfate  (lysosome)
   Genes: GNS
   MetaNetX MNXR104215

24. MAR07402, EC 3.2.1.52
   H2O + keratan sulfate I, degradation product 22 → keratan sulfate I, degradation product 23 + N-acetylglucosamine  (lysosome)
   Genes: HEXB or HEXD or HEXA
   MetaNetX MNXR101814

25. MAR07404, EC 3.1.6.4, 3.2.1.18, 3.2.1.23, 3.4.16.5
   H2O + keratan sulfate I, degradation product 23 → galactose + keratan sulfate I, degradation product 24  (lysosome)
   Genes: CTSA and GALNS and GLB1 and NEU1
   MetaNetX MNXR99952

26. MAR07405, EC 3.1.6.14
   H2O + keratan sulfate I, degradation product 24 → H+ + keratan sulfate I, degradation product 25 + sulfate  (lysosome)
   Genes: GNS
   MetaNetX MNXR104216

27. MAR07406, EC 3.2.1.52
   H2O + keratan sulfate I, degradation product 25 → keratan sulfate I, degradation product 26 + N-acetylglucosamine  (lysosome)
   Genes: HEXB or HEXD or HEXA
   MetaNetX MNXR101815

28. MAR07408, EC 3.1.6.4, 3.2.1.18, 3.2.1.23, 3.4.16.5
   H2O + keratan sulfate I, degradation product 26 → galactose + keratan sulfate I, degradation product 27  (lysosome)
   Genes: CTSA and GALNS and GLB1 and NEU1
   MetaNetX MNXR99934

29. MAR07409, EC 3.1.6.14
   H2O + keratan sulfate I, degradation product 27 → H+ + keratan sulfate I, degradation product 28 + sulfate  (lysosome)
   Genes: GNS
   MetaNetX MNXR104217

30. MAR07410, EC 3.2.1.52
   H2O + keratan sulfate I, degradation product 28 → keratan sulfate I, degradation product 29 + N-acetylglucosamine  (lysosome)
   Genes: HEXB or HEXD or HEXA
   MetaNetX MNXR101816

31. MAR07412, EC 3.1.6.4, 3.2.1.18, 3.2.1.23, 3.4.16.5
   H2O + keratan sulfate I, degradation product 29 → galactose + keratan sulfate I, degradation product 30  (lysosome)
   Genes: CTSA and GALNS and GLB1 and NEU1
   MetaNetX MNXR99935

32. MAR07413, EC 3.1.6.14
   H2O + keratan sulfate I, degradation product 30 → H+ + keratan sulfate I, degradation product 31 + sulfate  (lysosome)
   Genes: GNS
   MetaNetX MNXR104218

33. MAR07414, EC 3.2.1.52
   H2O + keratan sulfate I, degradation product 31 → keratan sulfate I, degradation product 32 + N-acetylglucosamine  (lysosome)
   Genes: HEXB or HEXD or HEXA
   MetaNetX MNXR101817

34. MAR07416, EC 3.1.6.4, 3.2.1.18, 3.2.1.23, 3.4.16.5
   H2O + keratan sulfate I, degradation product 32 → galactose + keratan sulfate I, degradation product 33  (lysosome)
   Genes: CTSA and GALNS and GLB1 and NEU1
   MetaNetX MNXR99936

35. MAR07417, EC 3.1.6.14
   H2O + keratan sulfate I, degradation product 33 → H+ + keratan sulfate I, degradation product 34 + sulfate  (lysosome)
   Genes: GNS
   MetaNetX MNXR104220

36. MAR07419, EC 3.2.1.52
   H2O + keratan sulfate I, degradation product 34 → keratan sulfate I, degradation product 35 + N-acetylglucosamine  (lysosome)
   Genes: HEXB or HEXD or HEXA
   MetaNetX MNXR101818

37. MAR07420, EC 3.1.6.4, 3.2.1.18, 3.2.1.23, 3.4.16.5
   H2O + keratan sulfate I, degradation product 35 → galactose + keratan sulfate I, degradation product 36  (lysosome)
   Genes: CTSA and GALNS and GLB1 and NEU1
   MetaNetX MNXR99937

38. MAR07421, EC 3.1.6.14
   H2O + keratan sulfate I, degradation product 36 → H+ + keratan sulfate I, degradation product 37 + sulfate  (lysosome)
   Genes: GNS
   MetaNetX MNXR104221

39. MAR07422, EC 3.2.1.52
   H2O + keratan sulfate I, degradation product 37 → keratan sulfate I, degradation product 38 + N-acetylglucosamine  (lysosome)
   Genes: HEXB or HEXD or HEXA
   MetaNetX MNXR101820

40. MAR07424, EC 3.1.6.4, 3.2.1.18, 3.2.1.23, 3.4.16.5
   H2O + keratan sulfate I, degradation product 38 → galactose + keratan sulfate I, degradation product 39  (lysosome)
   Genes: CTSA and GALNS and GLB1 and NEU1
   MetaNetX MNXR99938

41. MAR07425, EC 3.2.1.52
   H2O + keratan sulfate I, degradation product 39 → keratan sulfate I, degradation product 40 + N-acetylglucosamine  (lysosome)
   Genes: HEXB or HEXD or HEXA
   MetaNetX MNXR101821

42. MAR07426, EC 3.1.6.4, 3.2.1.18, 3.2.1.23, 3.4.16.5
   H2O + keratan sulfate I, degradation product 40 → galactose + keratan sulfate I, degradation product 41  (lysosome)
   Genes: CTSA and GALNS and GLB1 and NEU1
   MetaNetX MNXR99939

43. MAR07427, EC 3.2.1.52
   H2O + keratan sulfate I, degradation product 41 → (alpha-D-mannosyl)2-beta-D-mannosyl-N-acetylglucosamine + N-acetylglucosamine  (lysosome)
   Genes: HEXB or HEXD or HEXA
   MetaNetX MNXR101822

44. MAR07423, EC 3.2.1.52
   2 H2O + keratan sulfate I, degradation product 36 → H+ + keratan sulfate I, degradation product 38 + N-acetylglucosamine + sulfate  (lysosome)
   Genes: HEXB or HEXD or HEXA
   MetaNetX MNXR101845

45. MAR07418, EC 3.2.1.52
   2 H2O + keratan sulfate I, degradation product 33 → H+ + keratan sulfate I, degradation product 35 + N-acetylglucosamine + sulfate  (lysosome)
   Genes: HEXB or HEXD or HEXA
   MetaNetX MNXR101844

46. MAR07415, EC 3.2.1.52
   2 H2O + keratan sulfate I, degradation product 30 → H+ + keratan sulfate I, degradation product 32 + N-acetylglucosamine + sulfate  (lysosome)
   Genes: HEXB or HEXD or HEXA
   MetaNetX MNXR101843

47. MAR07411, EC 3.2.1.52
   2 H2O + keratan sulfate I, degradation product 27 → H+ + keratan sulfate I, degradation product 29 + N-acetylglucosamine + sulfate  (lysosome)
   Genes: HEXB or HEXD or HEXA
   MetaNetX MNXR101842

48. MAR07407, EC 3.2.1.52
   2 H2O + keratan sulfate I, degradation product 24 → H+ + keratan sulfate I, degradation product 26 + N-acetylglucosamine + sulfate  (lysosome)
   Genes: HEXB or HEXD or HEXA
   MetaNetX MNXR101841

49. MAR07403, EC 3.2.1.52
   2 H2O + keratan sulfate I, degradation product 21 → H+ + keratan sulfate I, degradation product 23 + N-acetylglucosamine + sulfate  (lysosome)
   Genes: HEXB or HEXD or HEXA
   MetaNetX MNXR101840

50. MAR07398, EC 3.2.1.52
   2 H2O + keratan sulfate I, degradation product 18 → H+ + keratan sulfate I, degradation product 20 + N-acetylglucosamine + sulfate  (lysosome)
   Genes: HEXB or HEXD or HEXA
   MetaNetX MNXR101839

51. MAR07395, EC 3.2.1.52
   2 H2O + keratan sulfate I, degradation product 15 → H+ + keratan sulfate I, degradation product 17 + N-acetylglucosamine + sulfate  (lysosome)
   Genes: HEXB or HEXD or HEXA
   MetaNetX MNXR101838

52. MAR07391, EC 3.2.1.52
   2 H2O + keratan sulfate I, degradation product 12 → H+ + keratan sulfate I, degradation product 14 + N-acetylglucosamine + sulfate  (lysosome)
   Genes: HEXB or HEXD or HEXA
   MetaNetX MNXR101837

53. MAR07387, EC 3.2.1.52
   2 H2O + keratan sulfate I, degradation product 9 → H+ + keratan sulfate I, degradation product 11 + N-acetylglucosamine + sulfate  (lysosome)
   Genes: HEXB or HEXD or HEXA
   MetaNetX MNXR101836

54. MAR07382, EC 3.2.1.52
   3 H2O + keratan sulfate I, degradation product 6 → H+ + keratan sulfate I, degradation product 8 + 2 N-acetylglucosamine + sulfate  (lysosome)
   Genes: HEXB or HEXD or HEXA
   MetaNetX MNXR101857

55. MAR07455, EC 3.1.6.4, 3.2.1.18, 3.2.1.23, 3.4.16.5
   H2O + keratan sulfate II (core 2-linked) → keratan sulfate II (core 2-linked), degradation product 1 + N-acetylneuraminate  (lysosome)
   Genes: CTSA and GALNS and GLB1 and NEU1
   MetaNetX MNXR104387

56. MAR07456, EC 3.1.6.4, 3.2.1.18, 3.2.1.23, 3.4.16.5
   H2O + keratan sulfate II (core 2-linked), degradation product 1 → H+ + keratan sulfate II (core 2-linked), degradation product 2 + sulfate  (lysosome)
   Genes: CTSA and GALNS and GLB1 and NEU1
   MetaNetX MNXR104222

57. MAR07457, EC 3.1.6.4, 3.2.1.18, 3.2.1.23, 3.4.16.5
   2 H2O + keratan sulfate II (core 2-linked), degradation product 2 → 2 galactose + keratan sulfate II (core 2-linked), degradation product 3  (lysosome)
   Genes: CTSA and GALNS and GLB1 and NEU1
   MetaNetX MNXR99940

58. MAR07458, EC 3.1.6.14
   H2O + keratan sulfate II (core 2-linked), degradation product 3 → H+ + keratan sulfate II (core 2-linked), degradation product 4 + sulfate  (lysosome)
   Genes: GNS
   MetaNetX MNXR104223

59. MAR07460, EC 3.2.1.52
   H2O + keratan sulfate II (core 2-linked), degradation product 4 → keratan sulfate II (core 2-linked), degradation product 5 + N-acetylglucosamine  (lysosome)
   Genes: HEXB or HEXD or HEXA
   MetaNetX MNXR101823

60. MAR07461, EC 3.1.6.4, 3.2.1.18, 3.2.1.23, 3.4.16.5
   H2O + keratan sulfate II (core 2-linked), degradation product 5 → galactose + keratan sulfate II (core 2-linked), degradation product 6  (lysosome)
   Genes: CTSA and GALNS and GLB1 and NEU1
   MetaNetX MNXR99941

61. MAR07462, EC 3.2.1.52
   2 H2O + keratan sulfate II (core 2-linked), degradation product 6 → H+ + keratan sulfate II (core 2-linked), degradation product 8 + N-acetylglucosamine + sulfate  (lysosome)
   Genes: HEXB or HEXD or HEXA
   MetaNetX MNXR101848

62. MAR07465, EC 3.1.6.4, 3.2.1.18, 3.2.1.23, 3.4.16.5
   H2O + keratan sulfate II (core 2-linked), degradation product 8 → galactose + keratan sulfate II (core 2-linked), degradation product 9  (lysosome)
   Genes: CTSA and GALNS and GLB1 and NEU1
   MetaNetX MNXR99942

63. MAR07466, EC 3.2.1.52
   H2O + keratan sulfate II (core 2-linked), degradation product 9 → F1alpha + N-acetylglucosamine  (lysosome)
   Genes: HEXB or HEXD or HEXA
   MetaNetX MNXR101825

64. MAR07467, EC 3.1.6.4, 3.2.1.18, 3.2.1.23, 3.4.16.5
   F1alpha + H2O → core 6 + galactose  (lysosome)
   Genes: CTSA and GALNS and GLB1 and NEU1
   MetaNetX MNXR99943

65. MAR07468
   core 6 + H2O → N-acetylglucosamine + Tn-antigen  (lysosome)
   MetaNetX MNXR101903

66. MAR07469, EC 3.2.1.49
   H+ + Tn-antigen + UDP → [protein]-L-serine + UDP-N-acetyl-D-galactosamine  (lysosome)
   Genes: NAGA
   MetaNetX MNXR100001

67. N-Acetylgalactosaminidase, Alpha-, EC 3.2.1.49
   H+ + Tn-antigen + UDP → UDP-N-acetyl-D-galactosamine + Protein-Linked Serine Or Threonine Residue (O-Glycosylation Site)  (lysosome)
   Genes: NAGA
   Evidence: PMID 2174888, 2551294
   MetaNetX MNXR100001 Closed in the default model.

68. MAR07463, EC 3.1.6.14
   H2O + keratan sulfate II (core 2-linked), degradation product 6 → H+ + keratan sulfate II (core 2-linked), degradation product 7 + sulfate  (lysosome)
   Genes: GNS
   MetaNetX MNXR104224

69. MAR07464, EC 3.2.1.52
   H2O + keratan sulfate II (core 2-linked), degradation product 7 → keratan sulfate II (core 2-linked), degradation product 8 + N-acetylglucosamine  (lysosome)
   Genes: HEXB or HEXD or HEXA
   MetaNetX MNXR101824

70. MAR07459, EC 3.2.1.52
   2 H2O + keratan sulfate II (core 2-linked), degradation product 3 → H+ + keratan sulfate II (core 2-linked), degradation product 5 + N-acetylglucosamine + sulfate  (lysosome)
   Genes: HEXB or HEXD or HEXA
   MetaNetX MNXR101847

71. MAR07484, EC 3.1.6.4, 3.2.1.18, 3.2.1.23, 3.4.16.5
   H2O + keratan sulfate II (core 4-linked) → keratan sulfate II (core 4-linked), degradation product 1 + N-acetylneuraminate  (lysosome)
   Genes: CTSA and GALNS and GLB1 and NEU1
   MetaNetX MNXR104388

72. MAR07485, EC 3.1.6.4, 3.2.1.18, 3.2.1.23, 3.4.16.5
   H2O + keratan sulfate II (core 4-linked), degradation product 1 → H+ + keratan sulfate II (core 4-linked), degradation product 2 + sulfate  (lysosome)
   Genes: CTSA and GALNS and GLB1 and NEU1
   MetaNetX MNXR104225

73. MAR07486, EC 3.1.6.4, 3.2.1.18, 3.2.1.23, 3.4.16.5
   2 H2O + keratan sulfate II (core 4-linked), degradation product 2 → 2 galactose + keratan sulfate II (core 4-linked), degradation product 3  (lysosome)
   Genes: CTSA and GALNS and GLB1 and NEU1
   MetaNetX MNXR99945

74. MAR07487, EC 3.1.6.14
   H2O + keratan sulfate II (core 4-linked), degradation product 3 → H+ + keratan sulfate II (core 4-linked), degradation product 4 + sulfate  (lysosome)
   Genes: GNS
   MetaNetX MNXR104226

75. MAR07489, EC 3.2.1.52
   2 H2O + keratan sulfate II (core 4-linked), degradation product 4 → keratan sulfate II (core 2-linked), degradation product 5 + 2 N-acetylglucosamine  (lysosome)
   Genes: HEXB or HEXD or HEXA
   MetaNetX MNXR101826

76. MAR07488, EC 3.2.1.52
   3 H2O + keratan sulfate II (core 4-linked), degradation product 3 → H+ + keratan sulfate II (core 2-linked), degradation product 5 + 2 N-acetylglucosamine + sulfate  (lysosome)
   Genes: HEXB or HEXD or HEXA
   MetaNetX MNXR101849

Subsystem: Keratan sulfate degradation